Aedes_orthofinder_Recon3D (natJimenez/eukaryo_methods): Leukotriene metabolism
Organism: Homo sapiens
5 reactions and 7 genes.
The model file names no subsystems; reactions are grouped by the subsystem or pathway that their identifiers have in BiGG, VMH, KEGG or MetaCyc, so a group may be only a fragment of its pathway.

- H+ + Leukotriene C4 ER -> 5-L-Gamma-Glutamyl Amino Acid + Leukotriene D4 ER in the extracellular space. Gamma-Glutamyltransferase, encoded by 5579337 and 5564390 and 110681299.
- H2O + Leukotriene D4 ER -> Glycine + Leukotriene E4 cytosol in the extracellular space. Membrane Dipeptidase, encoded by 5566575.
- Leukotriene B4(1-) + NADP+ -> 12-oxo-leukotriene B4 + H+ + NADPH in the mitochondria. Carbonyl Reductase (NADPH), encoded by 5567637.
- W-hydroxyl leukotriene B4 + NAD+ <-> 20-oxo-leukotriene B4 + H+ + NADH in the cytosol. Alcohol Dehydrogenase, encoded by (5578877) or (5568019).
- 10,11-dihydro-12-epi-leukotriene B4 + NADP+ <-> 10,11-dihydro-12-oxo-LTB4 + H+ + NADPH in the cytosol. Carbonyl Reductase (NADPH), encoded by 5567637.

Genes: 5579337, 5564390, 110681299, 5566575, 5567637, 5578877, 5568019